Glycerophospholipid metabolism in Haemophilus influenzae Rd KW20
Subsystem of EMBL GEMs Haemophilus influenzae Rd KW20, a genome-scale metabolic model of Haemophilus influenzae Rd KW20. It holds 129 reactions and 14 genes.
The model file names no subsystems; reactions are grouped by the subsystem or pathway that their identifiers have in BiGG, VMH, KEGG or MetaCyc, so a group may be only a fragment of its pathway.

1. Acyl-(acyl carrier protein):phosphate acyltransferase (C12:0)
   Dodecanoyl-ACP (n-C12:0ACP) + H+ + Phosphate -> Acyl carrier protein + Dodecanoly-phosphate (n-C12:0)  (cytosol)

2. Acyl-phosphate:glycerol-3-phosphate acyltransferase (C12:0)
   Dodecanoly-phosphate (n-C12:0) + Glycerol 3-phosphate -> 1-dodecanoyl-sn-glycerol 3-phosphate + H+ + Phosphate  (cytosol)
   Genes: NP_438435.1

3. 1-tetradecanoyl-sn-glycerol 3-phosphate O-acyltransferase (n-C12:0), EC 2.3.1.51
   1-dodecanoyl-sn-glycerol 3-phosphate + Dodecanoyl-ACP (n-C12:0ACP) -> Acyl carrier protein + 1,2-didodecanoyl-sn-glycerol 3-phosphate  (cytosol)
   Genes: NP_438893.1

4. CDP-diacylglycerol synthetase (n-C12:0), EC 2.7.7.41
   CTP + H+ + 1,2-didodecanoyl-sn-glycerol 3-phosphate -> CDP-1,2-didodecanoylglycerol + Diphosphate  (cytosol)
   Genes: NP_439079.1

5. Phosphatidylglycerol synthase (n-C12:0), EC 2.7.8.5
   CDP-1,2-didodecanoylglycerol + Glycerol 3-phosphate -> CMP + H+ + Phosphatidylglycerophosphate (didodecanoyl, n-C12:0)  (cytosol)
   Genes: NP_438295.1

6. Phosphatidylglycerol phosphate phosphatase (n-C14:0), EC 3.1.3.27
   H2O + Phosphatidylglycerophosphate (didodecanoyl, n-C12:0) -> Phosphatidylglycerol (didodecanoyl, n-C12:0) + Phosphate  (cytosol)
   Genes: NP_438379.1 or NP_439457.1

7. Phosphatidylserine syntase (n-C12:0), EC 2.7.8.8
   CDP-1,2-didodecanoylglycerol + L-Serine -> CMP + H+ + Phosphatidylserine (didodecanoyl, n-C12:0)  (cytosol)
   Genes: NP_438586.1

8. Phosphatidylserine decarboxylase (n-C12:0), EC 4.1.1.65
   H+ + Phosphatidylserine (didodecanoyl, n-C12:0) -> CO2 + Phosphatidylethanolamine (didodecanoyl, n-C12:0)  (cytosol)
   Genes: NP_438330.1

9. Phosphatidate phosphatase (n-C12:0)
   H2O + 1,2-didodecanoyl-sn-glycerol 3-phosphate -> 1,2-Diacyl-sn-glycerol (didodecanoyl, n-C12:0) + Phosphate  (cytosol)
   Genes: NP_438379.1

10. Diacylglycerol kinase (n-C12:0)
   1,2-Diacyl-sn-glycerol (didodecanoyl, n-C12:0) + ATP -> ADP + H+ + 1,2-didodecanoyl-sn-glycerol 3-phosphate  (cytosol)
   Genes: NP_438499.1

11. Acyl-(acyl carrier protein):phosphate acyltransferase (C14:0)
   H+ + Myristoyl-ACP (n-C14:0ACP) + Phosphate -> Acyl carrier protein + Tetradecanoyl-phosphate (n-C14:0)  (cytosol)

12. Acyl-phosphate:glycerol-3-phosphate acyltransferase (C14:0)
   Glycerol 3-phosphate + Tetradecanoyl-phosphate (n-C14:0) -> 1-tetradecanoyl-sn-glycerol 3-phosphate + H+ + Phosphate  (cytosol)
   Genes: NP_438435.1

13. 1-tetradecanoyl-sn-glycerol 3-phosphate O-acyltransferase (n-C14:0), EC 2.3.1.51
   1-tetradecanoyl-sn-glycerol 3-phosphate + Myristoyl-ACP (n-C14:0ACP) -> Acyl carrier protein + 1,2-ditetradecanoyl-sn-glycerol 3-phosphate  (cytosol)
   Genes: NP_438893.1

14. CDP-diacylglycerol synthetase (n-C14:0), EC 2.7.7.41
   CTP + H+ + 1,2-ditetradecanoyl-sn-glycerol 3-phosphate -> CDP-1,2-ditetradecanoylglycerol + Diphosphate  (cytosol)
   Genes: NP_439079.1

15. Phosphatidylglycerol synthase (n-C14:0)
   CDP-1,2-ditetradecanoylglycerol + Glycerol 3-phosphate -> CMP + H+ + Phosphatidylglycerophosphate (ditetradecanoyl, n-C14:0)  (cytosol)
   Genes: NP_438295.1

16. Phosphatidylglycerol phosphate phosphatase (n-C14:0)
   H2O + Phosphatidylglycerophosphate (ditetradecanoyl, n-C14:0) -> Phosphatidylglycerol (ditetradecanoyl, n-C14:0) + Phosphate  (cytosol)
   Genes: NP_438379.1 or NP_439457.1

17. Phosphatidylserine syntase (n-C14:0)
   CDP-1,2-ditetradecanoylglycerol + L-Serine -> CMP + H+ + Phosphatidylserine (ditetradecanoyl, n-C14:0)  (cytosol)
   Genes: NP_438586.1

18. Phosphatidylserine decarboxylase (n-C14:0)
   H+ + Phosphatidylserine (ditetradecanoyl, n-C14:0) -> CO2 + Phosphatidylethanolamine (ditetradecanoyl, n-C14:0)  (cytosol)
   Genes: NP_438330.1

19. Phosphatidate phosphatase (n-C14:0)
   H2O + 1,2-ditetradecanoyl-sn-glycerol 3-phosphate -> 1,2-Diacyl-sn-glycerol (ditetradecanoyl, n-C14:0) + Phosphate  (cytosol)
   Genes: NP_438379.1

20. Diacylglycerol kinase (n-C14:0)
   1,2-Diacyl-sn-glycerol (ditetradecanoyl, n-C14:0) + ATP -> ADP + H+ + 1,2-ditetradecanoyl-sn-glycerol 3-phosphate  (cytosol)
   Genes: NP_438499.1

21. Acyl-(acyl carrier protein):phosphate acyltransferase (C14:1)
   H+ + Phosphate + Cis-tetradec-7-enoyl-[acyl-carrier protein] (n-C14:1) -> Acyl carrier protein + Tetradecanoyl-phosphate (n-C14:1)  (cytosol)

22. Acyl-phosphate:glycerol-3-phosphate acyltransferase (C14:1)
   Glycerol 3-phosphate + Tetradecanoyl-phosphate (n-C14:1) -> 1-tetradec-7-enoyl-sn-glycerol 3-phosphate + H+ + Phosphate  (cytosol)
   Genes: NP_438435.1

23. 1-tetradec-7-enoyl-sn-glycerol 3-phosphate O-acyltransferase (n-C14:1), EC 2.3.1.51
   1-tetradec-7-enoyl-sn-glycerol 3-phosphate + Cis-tetradec-7-enoyl-[acyl-carrier protein] (n-C14:1) -> Acyl carrier protein + 1,2-ditetradec-7-enoyl-sn-glycerol 3-phosphate  (cytosol)
   Genes: NP_438893.1

24. CDP-diacylglycerol synthetase (n-C14:1), EC 2.7.7.41
   CTP + H+ + 1,2-ditetradec-7-enoyl-sn-glycerol 3-phosphate -> CDP-1,2-ditetradec-7-enoylglycerol + Diphosphate  (cytosol)
   Genes: NP_439079.1

25. Phosphatidylglycerol synthase (n-C14:1)
   CDP-1,2-ditetradec-7-enoylglycerol + Glycerol 3-phosphate -> CMP + H+ + Phosphatidylglycerophosphate (ditetradec-7-enoyl, n-C14:1)  (cytosol)
   Genes: NP_438295.1

26. Phosphatidylglycerol phosphate phosphatase (n-C14:1)
   H2O + Phosphatidylglycerophosphate (ditetradec-7-enoyl, n-C14:1) -> Phosphatidylglycerol (ditetradec-7-enoyl, n-C14:1) + Phosphate  (cytosol)
   Genes: NP_438379.1 or NP_439457.1

27. Phosphatidylserine syntase (n-C14:1)
   CDP-1,2-ditetradec-7-enoylglycerol + L-Serine -> CMP + H+ + Phosphatidylserine (ditetradec-7-enoyl, n-C14:1)  (cytosol)
   Genes: NP_438586.1

28. Phosphatidylserine decarboxylase (n-C14:1)
   H+ + Phosphatidylserine (ditetradec-7-enoyl, n-C14:1) -> CO2 + Phosphatidylethanolamine (ditetradec-7-enoyl, n-C14:1)  (cytosol)
   Genes: NP_438330.1

29. Phosphatidate phosphatase (n-C14:1)
   H2O + 1,2-ditetradec-7-enoyl-sn-glycerol 3-phosphate -> 1,2-Diacyl-sn-glycerol (ditetradec-7-enoyl, n-C14:1) + Phosphate  (cytosol)
   Genes: NP_438379.1

30. Diacylglycerol kinase (n-C14:1)
   1,2-Diacyl-sn-glycerol (ditetradec-7-enoyl, n-C14:1) + ATP -> ADP + H+ + 1,2-ditetradec-7-enoyl-sn-glycerol 3-phosphate  (cytosol)
   Genes: NP_438499.1

31. Acyl-(acyl carrier protein):phosphate acyltransferase (C16:0)
   H+ + Palmitoyl-ACP (n-C16:0ACP) + Phosphate -> Acyl carrier protein + Hexadecanoyl-phosphate (n-C16:0)  (cytosol)

32. Acyl-phosphate:glycerol-3-phosphate acyltransferase (C16:0)
   Glycerol 3-phosphate + Hexadecanoyl-phosphate (n-C16:0) -> 1-hexadecanoyl-sn-glycerol 3-phosphate + H+ + Phosphate  (cytosol)
   Genes: NP_438435.1

33. 1-hexadecanoyl-sn-glycerol 3-phosphate O-acyltransferase (n-C16:0), EC 2.3.1.51
   1-hexadecanoyl-sn-glycerol 3-phosphate + Palmitoyl-ACP (n-C16:0ACP) -> Acyl carrier protein + 1,2-dihexadecanoyl-sn-glycerol 3-phosphate  (cytosol)
   Genes: NP_438893.1

34. CDP-diacylglycerol synthetase (n-C16:0), EC 2.7.7.41
   CTP + H+ + 1,2-dihexadecanoyl-sn-glycerol 3-phosphate -> CDP-1,2-dihexadecanoylglycerol + Diphosphate  (cytosol)
   Genes: NP_439079.1

35. Phosphatidylglycerol synthase (n-C16:0), EC 2.7.8.5
   CDP-1,2-dihexadecanoylglycerol + Glycerol 3-phosphate -> CMP + H+ + Phosphatidylglycerophosphate (dihexadecanoyl, n-C16:0)  (cytosol)
   Genes: NP_438295.1

36. Phosphatidylglycerol phosphate phosphatase (n-C16:0), EC 3.1.3.27
   H2O + Phosphatidylglycerophosphate (dihexadecanoyl, n-C16:0) -> Phosphatidylglycerol (dihexadecanoyl, n-C16:0) + Phosphate  (cytosol)
   Genes: NP_438379.1 or NP_439457.1

37. Phosphatidylserine syntase (n-C16:0), EC 2.7.8.8
   CDP-1,2-dihexadecanoylglycerol + L-Serine -> CMP + H+ + Phosphatidylserine (dihexadecanoyl, n-C16:0)  (cytosol)
   Genes: NP_438586.1

38. Phosphatidylserine decarboxylase (n-C16:0), EC 4.1.1.65
   H+ + Phosphatidylserine (dihexadecanoyl, n-C16:0) -> CO2 + Phosphatidylethanolamine (dihexadecanoyl, n-C16:0)  (cytosol)
   Genes: NP_438330.1

39. Phosphatidate phosphatase (n-C16:0), EC 3.1.3.4
   H2O + 1,2-dihexadecanoyl-sn-glycerol 3-phosphate -> 1,2-Diacyl-sn-glycerol (dihexadecanoyl, n-C16:0) + Phosphate  (cytosol)
   Genes: NP_438379.1

40. Diacylglycerol kinase (n-C16:0), EC 2.7.1.107
   1,2-Diacyl-sn-glycerol (dihexadecanoyl, n-C16:0) + ATP -> ADP + H+ + 1,2-dihexadecanoyl-sn-glycerol 3-phosphate  (cytosol)
   Genes: NP_438499.1

41. Acyl-(acyl carrier protein):phosphate acyltransferase (C16:1)
   H+ + Cis-hexadec-9-enoyl-[acyl-carrier protein] (n-C16:1) + Phosphate -> Acyl carrier protein + Hexadecanoyl-phosphate (n-C16:1)  (cytosol)

42. Acyl-phosphate:glycerol-3-phosphate acyltransferase (C16:1)
   Glycerol 3-phosphate + Hexadecanoyl-phosphate (n-C16:1) -> 1-hexadec-9-enoyl-sn-glycerol 3-phosphate + H+ + Phosphate  (cytosol)
   Genes: NP_438435.1

43. 1-hexadec-7-enoyl-sn-glycerol 3-phosphate O-acyltransferase (n-C16:1), EC 2.3.1.51
   1-hexadec-9-enoyl-sn-glycerol 3-phosphate + Cis-hexadec-9-enoyl-[acyl-carrier protein] (n-C16:1) -> Acyl carrier protein + 1,2-dihexadec-9-enoyl-sn-glycerol 3-phosphate  (cytosol)
   Genes: NP_438893.1

44. CDP-diacylglycerol synthetase (n-C16:1), EC 2.7.7.41
   CTP + H+ + 1,2-dihexadec-9-enoyl-sn-glycerol 3-phosphate -> CDP-1,2-dihexadec-9-enoylglycerol + Diphosphate  (cytosol)
   Genes: NP_439079.1

45. Phosphatidylglycerol synthase (n-C16:1), EC 2.7.8.5
   CDP-1,2-dihexadec-9-enoylglycerol + Glycerol 3-phosphate -> CMP + H+ + Phosphatidylglycerophosphate (dihexadec-9-enoyl, n-C16:1)  (cytosol)
   Genes: NP_438295.1

46. Phosphatidylglycerol phosphate phosphatase (n-C16:1), EC 3.1.3.27
   H2O + Phosphatidylglycerophosphate (dihexadec-9-enoyl, n-C16:1) -> Phosphatidylglycerol (dihexadec-9-enoyl, n-C16:1) + Phosphate  (cytosol)
   Genes: NP_438379.1 or NP_439457.1

47. Phosphatidylserine syntase (n-C16:1), EC 2.7.8.8
   CDP-1,2-dihexadec-9-enoylglycerol + L-Serine -> CMP + H+ + Phosphatidylserine (dihexadec-9-enoyl, n-C16:1)  (cytosol)
   Genes: NP_438586.1

48. Phosphatidylserine decarboxylase (n-C16:1), EC 4.1.1.65
   H+ + Phosphatidylserine (dihexadec-9-enoyl, n-C16:1) -> CO2 + Phosphatidylethanolamine (dihexadec-9enoyl, n-C16:1)  (cytosol)
   Genes: NP_438330.1

49. Phosphatidate phosphatase (n-C16:1)
   H2O + 1,2-dihexadec-9-enoyl-sn-glycerol 3-phosphate -> 1,2-Diacyl-sn-glycerol (dihexadec-9-enoyl, n-C16:1) + Phosphate  (cytosol)
   Genes: NP_438379.1

50. Diacylglycerol kinase (n-C16:1)
   1,2-Diacyl-sn-glycerol (dihexadec-9-enoyl, n-C16:1) + ATP -> ADP + H+ + 1,2-dihexadec-9-enoyl-sn-glycerol 3-phosphate  (cytosol)
   Genes: NP_438499.1

51. Acyl-(acyl carrier protein):phosphate acyltransferase (C18:0)
   H+ + Octadecanoyl-ACP (n-C18:0ACP) + Phosphate -> Acyl carrier protein + Octadecanoyl-phosphate (n-C18:0)  (cytosol)

52. Acyl-phosphate:glycerol-3-phosphate acyltransferase (C18:0)
   Glycerol 3-phosphate + Octadecanoyl-phosphate (n-C18:0) -> 1-octadecanoyl-sn-glycerol 3-phosphate + H+ + Phosphate  (cytosol)
   Genes: NP_438435.1

53. 1-octadecanoyl-sn-glycerol 3-phosphate O-acyltransferase (n-C18:0), EC 2.3.1.51
   1-octadecanoyl-sn-glycerol 3-phosphate + Octadecanoyl-ACP (n-C18:0ACP) -> Acyl carrier protein + 1,2-dioctadecanoyl-sn-glycerol 3-phosphate  (cytosol)
   Genes: NP_438893.1

54. CDP-diacylglycerol synthetase (n-C18:0), EC 2.7.7.41
   CTP + H+ + 1,2-dioctadecanoyl-sn-glycerol 3-phosphate -> CDP-1,2-dioctadecanoylglycerol + Diphosphate  (cytosol)
   Genes: NP_439079.1

55. Phosphatidylglycerol synthase (n-C18:0), EC 2.7.8.5
   CDP-1,2-dioctadecanoylglycerol + Glycerol 3-phosphate -> CMP + H+ + Phosphatidylglycerophosphate (dioctadecanoyl, n-C18:0)  (cytosol)
   Genes: NP_438295.1

56. Phosphatidylglycerol phosphate phosphatase (n-C18:0), EC 3.1.3.27
   H2O + Phosphatidylglycerophosphate (dioctadecanoyl, n-C18:0) -> Phosphatidylglycerol (dioctadecanoyl, n-C18:0) + Phosphate  (cytosol)
   Genes: NP_438379.1 or NP_439457.1

57. Phosphatidylserine syntase (n-C18:0), EC 2.7.8.8
   CDP-1,2-dioctadecanoylglycerol + L-Serine -> CMP + H+ + Phosphatidylserine (dioctadecanoyl, n-C18:0)  (cytosol)
   Genes: NP_438586.1

58. Phosphatidylserine decarboxylase (n-C18:0), EC 4.1.1.65
   H+ + Phosphatidylserine (dioctadecanoyl, n-C18:0) -> CO2 + Phosphatidylethanolamine (dioctadecanoyl, n-C18:0)  (cytosol)
   Genes: NP_438330.1

59. Phosphatidate phosphatase (n-C18:0)
   H2O + 1,2-dioctadecanoyl-sn-glycerol 3-phosphate -> 1,2-Diacyl-sn-glycerol (dioctadecanoyl, n-C18:0) + Phosphate  (cytosol)
   Genes: NP_438379.1

60. Diacylglycerol kinase (n-C18:0)
   1,2-Diacyl-sn-glycerol (dioctadecanoyl, n-C18:0) + ATP -> ADP + H+ + 1,2-dioctadecanoyl-sn-glycerol 3-phosphate  (cytosol)
   Genes: NP_438499.1

61. Acyl-(acyl carrier protein):phosphate acyltransferase (C18:1)
   H+ + Cis-octadec-11-enoyl-[acyl-carrier protein] (n-C18:1) + Phosphate -> Acyl carrier protein + Octadecanoyl-phosphate (n-C18:1)  (cytosol)

62. Acyl-phosphate:glycerol-3-phosphate acyltransferase (C18:1)
   Glycerol 3-phosphate + Octadecanoyl-phosphate (n-C18:1) -> 1-octadec-11-enoyl-sn-glycerol 3-phosphate + H+ + Phosphate  (cytosol)
   Genes: NP_438435.1

63. 1-octadec-7-enoyl-sn-glycerol 3-phosphate O-acyltransferase (n-C18:1), EC 2.3.1.51
   1-octadec-11-enoyl-sn-glycerol 3-phosphate + Cis-octadec-11-enoyl-[acyl-carrier protein] (n-C18:1) -> Acyl carrier protein + 1,2-dioctadec-11-enoyl-sn-glycerol 3-phosphate  (cytosol)
   Genes: NP_438893.1

64. CDP-diacylglycerol synthetase (n-C18:1), EC 2.7.7.41
   CTP + H+ + 1,2-dioctadec-11-enoyl-sn-glycerol 3-phosphate -> CDP-1,2-dioctadec-11-enoylglycerol + Diphosphate  (cytosol)
   Genes: NP_439079.1

65. Phosphatidylglycerol synthase (n-C18:1), EC 2.7.8.5
   CDP-1,2-dioctadec-11-enoylglycerol + Glycerol 3-phosphate -> CMP + H+ + Phosphatidylglycerophosphate (dioctadec-11-enoyl, n-C18:1)  (cytosol)
   Genes: NP_438295.1

66. Phosphatidylglycerol phosphate phosphatase (n-C18:1), EC 3.1.3.27
   H2O + Phosphatidylglycerophosphate (dioctadec-11-enoyl, n-C18:1) -> Phosphatidylglycerol (dioctadec-11-enoyl, n-C18:1) + Phosphate  (cytosol)
   Genes: NP_438379.1 or NP_439457.1

67. Phosphatidylserine syntase (n-C18:1), EC 2.7.8.8
   CDP-1,2-dioctadec-11-enoylglycerol + L-Serine -> CMP + H+ + Phosphatidylserine (dioctadec-11-enoyl, n-C18:1)  (cytosol)
   Genes: NP_438586.1

68. Phosphatidylserine decarboxylase (n-C18:1), EC 4.1.1.65
   H+ + Phosphatidylserine (dioctadec-11-enoyl, n-C18:1) -> CO2 + Phosphatidylethanolamine (dioctadec-11-enoyl, n-C18:1)  (cytosol)
   Genes: NP_438330.1

69. Phosphatidate phosphatase (n-C18:1)
   H2O + 1,2-dioctadec-11-enoyl-sn-glycerol 3-phosphate -> 1,2-Diacyl-sn-glycerol (dioctadec-11-enoyl, n-C18:1) + Phosphate  (cytosol)
   Genes: NP_438379.1

70. Diacylglycerol kinase (n-C18:1)
   1,2-Diacyl-sn-glycerol (dioctadec-11-enoyl, n-C18:1) + ATP -> ADP + H+ + 1,2-dioctadec-11-enoyl-sn-glycerol 3-phosphate  (cytosol)
   Genes: NP_438499.1

71. Glycerol-3-phosphate dehydrogenase (NADP), EC 1.1.1.94
   Dihydroxyacetone phosphate + H+ + Nicotinamide adenine dinucleotide phosphate - reduced -> Glycerol 3-phosphate + Nicotinamide adenine dinucleotide phosphate  (cytosol)
   Genes: NP_438763.1

72. Glycerol-3-phosphate acyltransferase (C12:0), EC 2.3.1.15
   Dodecanoyl-ACP (n-C12:0ACP) + Glycerol 3-phosphate -> 1-dodecanoyl-sn-glycerol 3-phosphate + Acyl carrier protein  (cytosol)
   Genes: NP_438907.1 or (NP_438324.1 and NP_438907.1)

73. Glycerol-3-phosphate acyltransferase (C14:0), EC 2.3.1.15
   Glycerol 3-phosphate + Myristoyl-ACP (n-C14:0ACP) -> 1-tetradecanoyl-sn-glycerol 3-phosphate + Acyl carrier protein  (cytosol)
   Genes: NP_438907.1 or (NP_438324.1 and NP_438907.1)

74. Glycerol-3-phosphate acyltransferase (C14:1), EC 2.3.1.15
   Glycerol 3-phosphate + Cis-tetradec-7-enoyl-[acyl-carrier protein] (n-C14:1) -> 1-tetradec-7-enoyl-sn-glycerol 3-phosphate + Acyl carrier protein  (cytosol)
   Genes: NP_438907.1 or (NP_438324.1 and NP_438907.1)

75. Glycerol-3-phosphate acyltransferase (C16:0), EC 2.3.1.15
   Glycerol 3-phosphate + Palmitoyl-ACP (n-C16:0ACP) -> 1-hexadecanoyl-sn-glycerol 3-phosphate + Acyl carrier protein  (cytosol)
   Genes: NP_438907.1 or (NP_438324.1 and NP_438907.1)

76. Glycerol-3-phosphate acyltransferase (C16:1), EC 2.3.1.15
   Glycerol 3-phosphate + Cis-hexadec-9-enoyl-[acyl-carrier protein] (n-C16:1) -> 1-hexadec-9-enoyl-sn-glycerol 3-phosphate + Acyl carrier protein  (cytosol)
   Genes: NP_438907.1 or (NP_438324.1 and NP_438907.1)

77. Glycerol-3-phosphate acyltransferase (C18:0), EC 2.3.1.15
   Glycerol 3-phosphate + Octadecanoyl-ACP (n-C18:0ACP) -> 1-octadecanoyl-sn-glycerol 3-phosphate + Acyl carrier protein  (cytosol)
   Genes: NP_438907.1 or (NP_438324.1 and NP_438907.1)

78. Glycerol-3-phosphate acyltransferase (C18:1), EC 2.3.1.15
   Glycerol 3-phosphate + Cis-octadec-11-enoyl-[acyl-carrier protein] (n-C18:1) -> 1-octadec-11-enoyl-sn-glycerol 3-phosphate + Acyl carrier protein  (cytosol)
   Genes: NP_438907.1 or (NP_438324.1 and NP_438907.1)

79. Glycerophosphodiester phosphodiesterase (Glycerophosphocholine), EC 3.1.4.46
   Sn-Glycero-3-phosphocholine + H2O -> Choline + Glycerol 3-phosphate + H+  (cytosol)
   Genes: NP_438849.1

80. Glycerophosphodiester phosphodiesterase (Glycerophosphocholine), EC 3.1.4.46
   Sn-Glycero-3-phosphocholine + H2O -> Choline + Glycerol 3-phosphate + H+  (periplasm)
   Genes: NP_438849.1

81. Glycerophosphodiester phosphodiesterase (Glycerophosphoethanolamine), EC 3.1.4.46
   Sn-Glycero-3-phosphoethanolamine + H2O -> Ethanolamine + Glycerol 3-phosphate + H+  (periplasm)
   Genes: NP_438849.1

82. Glycerophosphodiester phosphodiesterase (Glycerophosphoserine), EC 3.1.4.46
   Glycerophosphoserine + H2O -> Glycerol 3-phosphate + H+ + L-Serine  (cytosol)
   Genes: NP_438849.1

83. Glycerophosphodiester phosphodiesterase (Glycerophosphoserine), EC 3.1.4.46
   Glycerophosphoserine + H2O -> Glycerol 3-phosphate + H+ + L-Serine  (periplasm)
   Genes: NP_438849.1

84. Glycerophosphodiester phosphodiesterase (Glycerophosphoglycerol), EC 3.1.4.46
   Glycerophosphoglycerol + H2O -> Glycerol + Glycerol 3-phosphate + H+  (periplasm)
   Genes: NP_438849.1

85. Cardiolipin synthase (periplasmic, n-C16:0)
   2 Phosphatidylglycerol (dihexadecanoyl, n-C16:0) <-> Cardiolipin (tetrahexadecanoyl, n-C16:0) + Glycerol  (periplasm)

86. Cardiolipin hydrolase (periplasm, n-C16:0)
   Cardiolipin (tetrahexadecanoyl, n-C16:0) + H2O -> H+ + 1,2-dihexadecanoyl-sn-glycerol 3-phosphate + Phosphatidylglycerol (dihexadecanoyl, n-C16:0)  (periplasm)

87. Phosphatidate phosphatase (periplasmic, n-C16:0), EC 3.1.3.4
   H2O + 1,2-dihexadecanoyl-sn-glycerol 3-phosphate -> 1,2-Diacyl-sn-glycerol (dihexadecanoyl, n-C16:0) + Phosphate  (periplasm)
   Genes: NP_438379.1

88. Phospholipase A1 (phosphatidylglycerol, n-C16:0) (periplasm)
   H2O + Phosphatidylglycerol (dihexadecanoyl, n-C16:0) -> 2-Acyl-sn-glycero-3-phosphoglycerol (n-C16:0) + H+ + Hexadecanoate (n-C16:0)  (periplasm)

89. Glycerophosphodiester phosphodiesterase (Glycerophosphoinositol), EC 3.1.4.44
   Sn-Glycero-3-phospho-1-inositol + H2O -> Glycerol 3-phosphate + H+ + Myo-Inositol  (cytosol)
   Genes: NP_438849.1

90. Glycerophosphodiester phosphodiesterase (Glycerophosphoinositol), EC 3.1.4.44
   Sn-Glycero-3-phospho-1-inositol + H2O -> Glycerol 3-phosphate + H+ + Myo-Inositol  (periplasm)
   Genes: NP_438849.1

91. Lysophospholipase L2 (2-acylglycerophosphoethanolamine, n-C12:0)
   2-Acyl-sn-glycero-3-phosphoethanolamine (n-C12:0) + H2O -> Dodecanoate (n-C12:0) + Sn-Glycero-3-phosphoethanolamine + H+  (cytosol)
   Genes: NP_438805.1

92. Glycerophosphodiester phosphodiesterase (Glycerophosphoethanolamine), EC 3.1.4.46
   Sn-Glycero-3-phosphoethanolamine + H2O -> Ethanolamine + Glycerol 3-phosphate + H+  (cytosol)
   Genes: NP_438849.1

93. Lysophospholipase L2 (2-acylglycerophosphoethanolamine, n-C14:0)
   2-Acyl-sn-glycero-3-phosphoethanolamine (n-C14:0) + H2O -> Sn-Glycero-3-phosphoethanolamine + H+ + Tetradecanoate (n-C14:0)  (cytosol)
   Genes: NP_438805.1

94. Lysophospholipase L2 (2-acylglycerophosphoethanolamine, n-C14:1)
   2-Acyl-sn-glycero-3-phosphoethanolamine (n-C14:1) + H2O -> Sn-Glycero-3-phosphoethanolamine + H+ + Tetradecenoate (n-C14:1)  (cytosol)
   Genes: NP_438805.1

95. Lysophospholipase L2 (2-acylglycerophosphoethanolamine, n-C16:0), EC 3.1.1.5
   2-Acyl-sn-glycero-3-phosphoethanolamine (n-C16:0) + H2O -> Sn-Glycero-3-phosphoethanolamine + H+ + Hexadecanoate (n-C16:0)  (cytosol)
   Genes: NP_438805.1

96. Lysophospholipase L2 (2-acylglycerophosphoethanolamine, n-C18:0), EC 3.1.1.5
   2-Acyl-sn-glycero-3-phosphoethanolamine (n-C18:0) + H2O -> Sn-Glycero-3-phosphoethanolamine + H+ + Octadecanoate (n-C18:0)  (cytosol)
   Genes: NP_438805.1

97. 2-acyl-glycerophospho-glycerol acyltransferase (n-C18:0)
   2-Acyl-sn-glycero-3-phosphoglycerol (n-C18:0) + ATP + Octadecanoate (n-C18:0) -> AMP + Phosphatidylglycerol (dioctadecanoyl, n-C18:0) + Diphosphate  (cytosol)

98. Lysophospholipase L2 (2-acylglycerophosphoglycerol, n-C12:0)
   2-Acyl-sn-glycero-3-phosphoglycerol (n-C12:0) + H2O -> Dodecanoate (n-C12:0) + Glycerophosphoglycerol + H+  (cytosol)
   Genes: NP_438805.1

99. Glycerophosphodiester phosphodiesterase (Glycerophosphoglycerol), EC 3.1.4.46
   Glycerophosphoglycerol + H2O -> Glycerol + Glycerol 3-phosphate + H+  (cytosol)
   Genes: NP_438849.1

100. Lysophospholipase L2 (2-acylglycerophosphoglycerol, n-C14:0)
   2-Acyl-sn-glycero-3-phosphoglycerol (n-C14:0) + H2O -> Glycerophosphoglycerol + H+ + Tetradecanoate (n-C14:0)  (cytosol)
   Genes: NP_438805.1

101. Lysophospholipase L2 (2-acylglycerophosphoglycerol, n-C14:1)
   2-Acyl-sn-glycero-3-phosphoglycerol (n-C14:1) + H2O -> Glycerophosphoglycerol + H+ + Tetradecenoate (n-C14:1)  (cytosol)
   Genes: NP_438805.1

102. Lysophospholipase L2 (2-acylglycerophosphoglycerol, n-C16:0)
   2-Acyl-sn-glycero-3-phosphoglycerol (n-C16:0) + H2O -> Glycerophosphoglycerol + H+ + Hexadecanoate (n-C16:0)  (cytosol)
   Genes: NP_438805.1

103. Lysophospholipase L2 (2-acylglycerophosphoglycerol, n-C16:1)
   2-Acyl-sn-glycero-3-phosphoglycerol (n-C16:1) + H2O -> Glycerophosphoglycerol + H+ + Hexadecenoate (n-C16:1)  (cytosol)
   Genes: NP_438805.1

104. Lysophospholipase L2 (2-acylglycerophosphoglycerol, n-C18:0)
   2-Acyl-sn-glycero-3-phosphoglycerol (n-C18:0) + H2O -> Glycerophosphoglycerol + H+ + Octadecanoate (n-C18:0)  (cytosol)
   Genes: NP_438805.1

105. Lysophospholipase L2 (2-acylglycerophosphoglycerol, n-C18:1)
   2-Acyl-sn-glycero-3-phosphoglycerol (n-C18:1) + H2O -> Glycerophosphoglycerol + H+ + Octadecenoate (n-C18:1)  (cytosol)
   Genes: NP_438805.1

106. Phosphatidate phosphatase (periplasmic, n-C12:0)
   H2O + 1,2-didodecanoyl-sn-glycerol 3-phosphate -> 1,2-Diacyl-sn-glycerol (didodecanoyl, n-C12:0) + Phosphate  (periplasm)
   Genes: NP_438379.1

107. Phosphatidate phosphatase (periplasmic, n-C14:0)
   H2O + 1,2-ditetradecanoyl-sn-glycerol 3-phosphate -> 1,2-Diacyl-sn-glycerol (ditetradecanoyl, n-C14:0) + Phosphate  (periplasm)
   Genes: NP_438379.1

108. Phosphatidate phosphatase (periplasmic, n-C14:1)
   H2O + 1,2-ditetradec-7-enoyl-sn-glycerol 3-phosphate -> 1,2-Diacyl-sn-glycerol (ditetradec-7-enoyl, n-C14:1) + Phosphate  (periplasm)
   Genes: NP_438379.1

109. Phosphatidate phosphatase (periplasmic, n-C16:1)
   H2O + 1,2-dihexadec-9-enoyl-sn-glycerol 3-phosphate -> 1,2-Diacyl-sn-glycerol (dihexadec-9-enoyl, n-C16:1) + Phosphate  (periplasm)
   Genes: NP_438379.1

110. Phosphatidate phosphatase (periplasmic, n-C18:0)
   H2O + 1,2-dioctadecanoyl-sn-glycerol 3-phosphate -> 1,2-Diacyl-sn-glycerol (dioctadecanoyl, n-C18:0) + Phosphate  (periplasm)
   Genes: NP_438379.1

111. Phosphatidate phosphatase (periplasmic, n-C18:1)
   H2O + 1,2-dioctadec-11-enoyl-sn-glycerol 3-phosphate -> 1,2-Diacyl-sn-glycerol (dioctadec-11-enoyl, n-C18:1) + Phosphate  (periplasm)
   Genes: NP_438379.1

112. Phosphatidylglycerol phosphate phosphatase (periplasm, n-C14:0), EC 3.1.3.27
   H2O + Phosphatidylglycerophosphate (didodecanoyl, n-C12:0) -> Phosphatidylglycerol (didodecanoyl, n-C12:0) + Phosphate  (periplasm)
   Genes: NP_438379.1 or NP_439457.1

113. Phospholipase A1 (phosphatidylglycerol, n-C12:0) (periplasm)
   H2O + Phosphatidylglycerol (didodecanoyl, n-C12:0) -> 2-Acyl-sn-glycero-3-phosphoglycerol (n-C12:0) + Dodecanoate (n-C12:0) + H+  (periplasm)

114. Phosphatidylglycerol phosphate phosphatase (periplasm, n-C14:0)
   H2O + Phosphatidylglycerophosphate (ditetradecanoyl, n-C14:0) -> Phosphatidylglycerol (ditetradecanoyl, n-C14:0) + Phosphate  (periplasm)
   Genes: NP_438379.1 or NP_439457.1

115. Phospholipase A1 (phosphatidylglycerol, n-C14:0) (periplasm)
   H2O + Phosphatidylglycerol (ditetradecanoyl, n-C14:0) -> 2-Acyl-sn-glycero-3-phosphoglycerol (n-C14:0) + H+ + Tetradecanoate (n-C14:0)  (periplasm)

116. Phosphatidylglycerol phosphate phosphatase (periplasm, n-C14:1)
   H2O + Phosphatidylglycerophosphate (ditetradec-7-enoyl, n-C14:1) -> Phosphatidylglycerol (ditetradec-7-enoyl, n-C14:1) + Phosphate  (periplasm)
   Genes: NP_438379.1 or NP_439457.1

117. Phospholipase A1 (phosphatidylglycerol, n-C14:1) (periplasm)
   H2O + Phosphatidylglycerol (ditetradec-7-enoyl, n-C14:1) -> 2-Acyl-sn-glycero-3-phosphoglycerol (n-C14:1) + H+ + Tetradecenoate (n-C14:1)  (periplasm)

118. Phosphatidylglycerol phosphate phosphatase (periplasm, n-C16:0), EC 3.1.3.27
   H2O + Phosphatidylglycerophosphate (dihexadecanoyl, n-C16:0) -> Phosphatidylglycerol (dihexadecanoyl, n-C16:0) + Phosphate  (periplasm)
   Genes: NP_438379.1 or NP_439457.1

119. Phosphatidylglycerol phosphate phosphatase (periplasm, n-C16:1), EC 3.1.3.27
   H2O + Phosphatidylglycerophosphate (dihexadec-9-enoyl, n-C16:1) -> Phosphatidylglycerol (dihexadec-9-enoyl, n-C16:1) + Phosphate  (periplasm)
   Genes: NP_438379.1 or NP_439457.1

120. Phospholipase A1 (phosphatidylglycerol, n-C16:1) (periplasm)
   H2O + Phosphatidylglycerol (dihexadec-9-enoyl, n-C16:1) -> 2-Acyl-sn-glycero-3-phosphoglycerol (n-C16:1) + H+ + Hexadecenoate (n-C16:1)  (periplasm)

121. Phosphatidylglycerol phosphate phosphatase (periplasm, n-C18:0), EC 3.1.3.27
   H2O + Phosphatidylglycerophosphate (dioctadecanoyl, n-C18:0) -> Phosphatidylglycerol (dioctadecanoyl, n-C18:0) + Phosphate  (periplasm)
   Genes: NP_438379.1 or NP_439457.1

122. Phospholipase A1 (phosphatidylglycerol, n-C18:0) (periplasm)
   H2O + Phosphatidylglycerol (dioctadecanoyl, n-C18:0) -> 2-Acyl-sn-glycero-3-phosphoglycerol (n-C18:0) + H+ + Octadecanoate (n-C18:0)  (periplasm)

123. Phosphatidylglycerol phosphate phosphatase (periplasm, n-C18:1), EC 3.1.3.27
   H2O + Phosphatidylglycerophosphate (dioctadec-11-enoyl, n-C18:1) -> Phosphatidylglycerol (dioctadec-11-enoyl, n-C18:1) + Phosphate  (periplasm)
   Genes: NP_438379.1 or NP_439457.1

124. Phospholipase A1 (phosphatidylglycerol, n-C18:1) (periplasm)
   H2O + Phosphatidylglycerol (dioctadec-11-enoyl, n-C18:1) -> 2-Acyl-sn-glycero-3-phosphoglycerol (n-C18:1) + H+ + Octadecenoate (n-C18:1)  (periplasm)

125. Phospholipase A1 (phosphatidylethanolamine, n-C12:0) (periplasm)
   H2O + Phosphatidylethanolamine (didodecanoyl, n-C12:0) -> 2-Acyl-sn-glycero-3-phosphoethanolamine (n-C12:0) + Dodecanoate (n-C12:0) + H+  (periplasm)

126. Phospholipase A1 (phosphatidylethanolamine, n-C14:0) (periplasm)
   H2O + Phosphatidylethanolamine (ditetradecanoyl, n-C14:0) -> 2-Acyl-sn-glycero-3-phosphoethanolamine (n-C14:0) + H+ + Tetradecanoate (n-C14:0)  (periplasm)

127. Phospholipase A1 (phosphatidylethanolamine, n-C14:1) (periplasm)
   H2O + Phosphatidylethanolamine (ditetradec-7-enoyl, n-C14:1) -> 2-Acyl-sn-glycero-3-phosphoethanolamine (n-C14:1) + H+ + Tetradecenoate (n-C14:1)  (periplasm)

128. Phospholipase A1 (phosphatidylethanolamine, n-C16:0) (periplasm), EC 3.1.1.32
   H2O + Phosphatidylethanolamine (dihexadecanoyl, n-C16:0) -> 2-Acyl-sn-glycero-3-phosphoethanolamine (n-C16:0) + H+ + Hexadecanoate (n-C16:0)  (periplasm)

129. Phospholipase A1 (phosphatidylethanolamine, n-C18:0) (periplasm), EC 3.1.1.32
   H2O + Phosphatidylethanolamine (dioctadecanoyl, n-C18:0) -> 2-Acyl-sn-glycero-3-phosphoethanolamine (n-C18:0) + H+ + Octadecanoate (n-C18:0)  (periplasm)

Genes: NP_438893.1, NP_438435.1, NP_438499.1, NP_439079.1, NP_438907.1, NP_438324.1, NP_438763.1, NP_438849.1, NP_438805.1, NP_438379.1, NP_439457.1, NP_438295.1, NP_438330.1, NP_438586.1